# Cardiolipin Biosynthesis CL(i-16:0/a-17:0/i-20:0/a-21:0) (PW375131)

Organism: Homo sapiens
Category: Metabolic

## Reactions among these elements
1. Dihydroxyacetone phosphate + NADH => Glycerol 3-phosphate + NAD; catalyst: Glycerol-3-phosphate dehydrogenase [NAD(+)], cytoplasmic (GPD1)

## Proteins
Glycerol-3-phosphate dehydrogenase [NAD(+)], cytoplasmic (GPD1, P21695); 1-Acyl-sn-glycerol-3-phosphate acyltransferase epsilon (AGPAT5, Q9NUQ2); Phosphatidate cytidylyltransferase 2 (CDS2, O95674); CDP-diacylglycerol--glycerol-3-phosphate 3-phosphatidyltransferase, mitochondrial (PGS1, Q32NB8); Phosphatidylglycerophosphatase and protein-tyrosine phosphatase 1 (PTPMT1, Q8WUK0); Cardiolipin synthase (CRLS1, Q9UJA2); Glycerol-3-phosphate acyltransferase

## Genes in the diagram
GPAM

## Metabolites
Anteisoheptadecanoyl-CoA; CDP-DG(i-16:0/a-17:0); CDP-DG(i-20:0/a-21:0); Coenzyme A; Cytidine monophosphate; Cytidine triphosphate; Dihydroxyacetone phosphate; Glycerol 3-phosphate; Hydrogen Ion; Isohexadecanoyl-CoA; NAD; NADH; PG(16:0/16:0); Phosphate; Pyrophosphate; Water

## Summary
Cardiolipin (CL) is an important component of the inner mitochondrial membrane where it constitutes about 20% of the total lipid composition. It is essential for the optimal function of numerous enzymes that are involved in mitochondrial energy metabolism (Wikipedia). Cardiolipin biosynthesis occurs mainly in the mitochondria, but there also exists an alternative synthesis route for CDP-diacylglycerol that takes place in the endoplasmic reticulum. This second route may supplement this pathway. All membrane-localized enzymes are coloured dark green in the image. First, dihydroxyacetone phosphate (or glycerone phosphate) from glycolysis is used by the cytosolic enzyme glycerol-3-phosphate dehydrogenase [NAD(+)] to synthesize sn-glycerol 3-phosphate. Second, the mitochondrial outer membrane enzyme glycerol-3-phosphate acyltransferase esterifies an acyl-group to the sn-1 position of sn-glycerol 3-phosphate to form 1-acyl-sn-glycerol 3-phosphate (lysophosphatidic acid or LPA). Third, the enzyme 1-acyl-sn-glycerol-3-phosphate acyltransferase converts LPA into phosphatidic acid (PA or 1,2-diacyl-sn-glycerol 3-phosphate) by esterifying an acyl-group to the sn-2 position of the glycerol backbone. PA is then transferred to the inner mitochondrial membrane to continue cardiolipin synthesis. Fourth, magnesium-dependent phosphatidate cytidylyltransferase catalyzes the conversion of PA into CDP-diacylglycerol. Fifth, CDP-diacylglycerol--glycerol-3-phosphate 3-phosphatidyltransferase synthesizes phosphatidylglycerophosphate (PGP). Sixth, phosphatidylglycerophosphatase and protein-tyrosine phosphatase dephosphorylates PGP to form phosphatidylglycerol (PG). Last, cardiolipin synthase catalyzes the synthesis of cardiolipin by transferring a phosphatidyl group from a second CDP-diacylglycerol to PG. It requires a divalent metal cation cofactor.

## References
PMID 16678169, PMID 21173190, PMID 22409430, PMID 16460752